A KEGG organism pathway
Organism: Bacillus sp. YP1 (Prokaryotes > Bacteria > Bacilli > Bacillus)
The steps and any description are KEGG's general ones. This genome's genes are matched to them by orthology.

Reaction sequence 1 (genes listed for only part of it)
Step 1: L-Glutamate => 4-Aminobutanoate. Reaction R00261. No gene is listed for this step.
Step 2: 4-Aminobutanoate <=> Succinate semialdehyde. 4-Aminobutanoate + 2-Oxoglutarate <=> Succinate semialdehyde + L-Glutamate (R01648, EC 2.6.1.19). Catalysed by 4-aminobutyrate aminotransferase / (S)-3-amino-2-methylpropionate transaminase / 5-aminovalerate transaminase: QF06_00920.
Step 3: Succinate semialdehyde => Succinate. Succinate semialdehyde + NAD+ + H2O <=> Succinate + NADH + H+ (R00713, EC 1.2.1.16). Catalysed by succinate-semialdehyde dehydrogenase / glutarate-semialdehyde dehydrogenase: gabD (QF06_00925). Alternatively: Succinate semialdehyde + NADP+ + H2O <=> Succinate + NADPH + H+ (R00714, EC 1.2.1.16, 1.2.1.79). Catalysed by succinate-semialdehyde dehydrogenase / glutarate-semialdehyde dehydrogenase: gabD.

Further reactions
L-Glutamate <=> Ammonia + 2-Oxoglutarate. L-Glutamate + NAD+ + H2O <=> 2-Oxoglutarate + Ammonia + NADH + H+ (R00243, EC 1.4.1.2). Catalysed by glutamate dehydrogenase: QF06_09675, QF06_17335.
L-Glutamate <=> Ammonia + 2-Oxoglutarate. L-Glutamate + NADP+ + H2O <=> 2-Oxoglutarate + Ammonia + NADPH + H+ (R00248, EC 1.4.1.13). Catalysed by glutamate synthase (NADPH) large chain: QF06_08305; glutamate synthase (NADPH) small chain: QF06_08300.
L-Glutamine + 2-Oxoglutarate => L-Glutamate. 2 L-Glutamate + NADP+ <=> L-Glutamine + 2-Oxoglutarate + NADPH + H+ (R00114, EC 1.4.1.13). Catalysed by glutamate synthase (NADPH) large chain: QF06_08305; glutamate synthase (NADPH) small chain: QF06_08300.
L-Glutamate => L-Glutamine. ATP + L-Glutamate + Ammonia <=> ADP + Orthophosphate + L-Glutamine (R00253, EC 6.3.1.2). Catalysed by glutamine synthetase: QF06_07780.
L-Glutamine => Ammonia + L-Glutamate. L-Glutamine + H2O <=> L-Glutamate + Ammonia (R00256, EC 3.5.1.2, 6.3.5.5). Catalysed by glutaminase: QF06_00170, QF06_06440; carbamoyl-phosphate synthase large subunit: QF06_04560, QF06_06785; carbamoyl-phosphate synthase small subunit: QF06_04555, QF06_06780; phosphoribosylformylglycinamidine synthase subunit PurQ / glutaminase: QF06_02155.
L-Glutamine => Carbamoyl phosphate. 2 ATP + L-Glutamine + HCO3- + H2O <=> 2 ADP + Orthophosphate + L-Glutamate + Carbamoyl phosphate (R00575, EC 6.3.5.5). Catalysed by carbamoyl-phosphate synthase large subunit: QF06_04560, QF06_06785; carbamoyl-phosphate synthase small subunit: QF06_04555, QF06_06780.
2-Oxoglutaramate => 2-Oxoglutarate. 2-Oxoglutaramate + H2O <=> 2-Oxoglutarate + Ammonia (R00269, EC 3.5.1.3). Catalysed by omega-amidase: QF06_05795.
L-Glutamine => D-Glucosamine 6-phosphate. L-Glutamine + D-Fructose 6-phosphate <=> L-Glutamate + D-Glucosamine 6-phosphate (R00768, EC 2.6.1.16). Catalysed by glutamine---fructose-6-phosphate transaminase (isomerizing): QF06_20100.
L-Glutamine => 5-Phosphoribosylamine. 5-Phosphoribosylamine + Diphosphate + L-Glutamate <=> L-Glutamine + 5-Phospho-alpha-D-ribose 1-diphosphate + H2O (R01072, EC 2.4.2.14). Catalysed by amidophosphoribosyltransferase: QF06_02165.
(S)-1-Pyrroline-5-carboxylate <=> L-Glutamate. (S)-1-Pyrroline-5-carboxylate + NAD+ + 2 H2O <=> L-Glutamate + NADH + H+ (R00707, EC 1.2.1.88). Catalysed by 1-pyrroline-5-carboxylate dehydrogenase: QF06_00560, QF06_17330.
(S)-1-Pyrroline-5-carboxylate <=> L-Glutamate. (S)-1-Pyrroline-5-carboxylate + NADP+ + 2 H2O <=> L-Glutamate + NADPH + H+ (R00708, EC 1.2.1.88). Catalysed by 1-pyrroline-5-carboxylate dehydrogenase: QF06_00560, QF06_17330.
Pyruvate => L-Alanine. L-Alanine + NAD+ + H2O <=> Pyruvate + Ammonia + NADH + H+ (R00396, EC 1.4.1.1). Catalysed by alanine dehydrogenase: QF06_14290.
2-Oxosuccinamate => Oxaloacetate. 2-Oxosuccinamate + H2O <=> Oxaloacetate + Ammonia (R00348, EC 3.5.1.3). Catalysed by omega-amidase: QF06_05795.
L-Aspartate <=> Oxaloacetate. L-Aspartate + 2-Oxoglutarate <=> Oxaloacetate + L-Glutamate (R00355, EC 2.6.1.1). Catalysed by aspartate aminotransferase: QF06_09385; aspartate aminotransferase: QF06_03725.
L-Aspartate => Oxaloacetate. L-Aspartate + H2O + Oxygen <=> Oxaloacetate + Ammonia + Hydrogen peroxide (R00357, EC 1.4.3.16, 1.4.3.2). Catalysed by L-aspartate oxidase: QF06_12130; L-amino-acid oxidase: QF06_08630.
L-Asparagine => L-Aspartate. L-Asparagine + H2O <=> L-Aspartate + Ammonia (R00485, EC 3.5.1.1). Catalysed by L-asparaginase: QF06_00300, QF06_09975.
L-Aspartate => Fumarate. L-Aspartate <=> Fumarate + Ammonia (R00490, EC 4.3.1.1). Catalysed by aspartate ammonia-lyase: aspA (QF06_09970).
L-Aspartate <=> L-Asparagine. ATP + L-Aspartate + L-Glutamine + H2O <=> AMP + Diphosphate + L-Asparagine + L-Glutamate (R00578, EC 6.3.5.4). Catalysed by asparagine synthase (glutamine-hydrolysing): QF06_04330, QF06_13460.
L-Aspartate => N6-(1,2-Dicarboxyethyl)-AMP. GTP + IMP + L-Aspartate <=> GDP + Orthophosphate + N6-(1,2-Dicarboxyethyl)-AMP (R01135, EC 6.3.4.4). Catalysed by adenylosuccinate synthase: QF06_18695.
N6-(1,2-Dicarboxyethyl)-AMP => Fumarate. N6-(1,2-Dicarboxyethyl)-AMP <=> Fumarate + AMP (R01083, EC 4.3.2.2). Catalysed by adenylosuccinate lyase: QF06_02140.
L-Aspartate => N-Carbamoyl-L-aspartate. Carbamoyl phosphate + L-Aspartate <=> Orthophosphate + N-Carbamoyl-L-aspartate (R01397, EC 2.1.3.2). Catalysed by aspartate carbamoyltransferase catalytic subunit: QF06_06770.
L-Aspartate => N-(L-Arginino)succinate. ATP + L-Citrulline + L-Aspartate <=> AMP + Diphosphate + N-(L-Arginino)succinate (R01954, EC 6.3.4.5). Catalysed by argininosuccinate synthase: QF06_12930.
N-(L-Arginino)succinate => Fumarate. N-(L-Arginino)succinate <=> Fumarate + L-Arginine (R01086, EC 4.3.2.1). Catalysed by argininosuccinate lyase: QF06_12925.

The pathway described above: Alanine, aspartate and glutamate metabolism - Bacillus sp. YP1
KEGG pathway bacy00250
Class: Metabolism > Amino acid metabolism
